One subsystem of Path2Models BMID000000140592, a genome-scale metabolic model of Roseburia hominis (strain DSM 16839 / NCIMB 14029 / A2-183): 10 reactions and 4 genes.
The model assigns no subsystems; reactions are grouped by the KEGG pathway of their KEGG reaction, so a group may be only a fragment of its pathway. Arrows are two-way because the pipeline did not curate directions.

1. dihydrofolate:NAD+ oxidoreductase, EC 1.5.1.3
   H(+) + NADH(2-) + folate ⇌ dihydrofolate(2-) + NAD(+)  (intracellular)
   Genes: RHOM_RS04370

2. 5,6,7,8-tetrahydrofolate:NAD+ oxidoreductase, EC 1.5.1.3
   H(+) + NADH(2-) + dihydrofolate(2-) ⇌ (6S)-5,6,7,8-tetrahydrofolate + NAD(+)  (intracellular)
   Genes: RHOM_RS04370

3. 5,6,7,8-tetrahydrofolate:NAD+ oxidoreductase, EC 1.5.1.3
   2 H(+) + 2 NADH(2-) + folate ⇌ (6S)-5,6,7,8-tetrahydrofolate + 2 NAD(+)  (intracellular)
   Genes: RHOM_RS04370

4. 5,6,7,8-tetrahydrofolate:NADP+ oxidoreductase, EC 1.5.1.3
   H(+) + dihydrofolate(2-) + NADPH ⇌ NADP(+) + (6S)-5,6,7,8-tetrahydrofolate  (intracellular)
   Genes: RHOM_RS04370 or MetaCyc_GHYQ_916_MONOMER

5. dihydrofolate:NADP+ oxidoreductase, EC 1.5.1.3
   H(+) + NADPH + folate ⇌ dihydrofolate(2-) + NADP(+)  (intracellular)
   Genes: RHOM_RS04370

6. 7,8-dihydropteroate:L-glutamate ligase (ADP-forming), EC 6.3.2.12, 6.3.2.17
   H(+) + dihydrofolate(2-) + ADP + phosphate ⇌ ATP + L-glutamate + 7,8-dihydropteroate  (intracellular)
   Genes: RHOM_RS11065 or MetaCyc_GHYQ_2303_MONOMER

7. Tetrahydrofolyl-[Glu](n):L-glutamate gamma-ligase (ADP-forming), EC 6.3.2.17
   Tetrahydrofolyl-[Glu](n) + ATP + L-glutamate ⇌ Tetrahydrofolyl-[Glu](n) + ADP + phosphate  (intracellular)
   Genes: RHOM_RS11065

8. Tetrahydrofolate:L-glutamate gamma-ligase (ADP-forming), EC 6.3.2.17
   ATP + (6S)-5,6,7,8-tetrahydrofolate + L-glutamate ⇌ a tetrahydrofolate-glutamate + ADP + phosphate  (intracellular)
   Genes: RHOM_RS11065

9. 5,6,7,8-tetrahydrofolate:NADP+ oxidoreductase, EC 1.5.1.3
   2 H(+) + 2 NADPH + folate ⇌ 2 NADP(+) + (6S)-5,6,7,8-tetrahydrofolate  (intracellular)
   Genes: RHOM_RS04370

10. 7-aminomethyl-7-carbaguanine:NADP+ oxidoreductase, EC 1.7.1.13
   3 H(+) + 7-cyano-7-deazaguanine + 2 NADPH ⇌ 7-ammoniomethyl-7-deazaguanine + 2 NADP(+)  (intracellular)

Genes: RHOM_RS04370, MetaCyc_GHYQ_916_MONOMER, RHOM_RS11065, MetaCyc_GHYQ_2303_MONOMER

Subsystem: Folate biosynthesis